One subsystem of AGORA2 Sutterella wadsworthensis 3 1 45B, a genome-scale metabolic model of Sutterella wadsworthensis 3 1 45B, version 2.01: 30 reactions and 19 genes.

reaction | equation | compartment | EC | gene rule | PMID
3-deoxy-D-manno-octulosonic-acid 8-phosphate synthease, reversible | D-Arabinose 5-phosphate + Water + Phosphoenolpyruvate <-> 3-Deoxy-D-manno-octulosonate 8-phosphate + hydrogenphosphate | cytosol | 2.5.1.55 | 742821.3.peg.2043 | -
3-deoxy-manno-octulosonate-8-phosphatase | Water + 3-Deoxy-D-manno-octulosonate 8-phosphate -> 3-Deoxy-D-manno-2-octulosonate + hydrogenphosphate | cytosol | 3.1.3.45 | 742821.3.peg.406 | -
3-deoxy-manno-octulosonate cytidylyltransferase | CTP + 3-Deoxy-D-manno-2-octulosonate -> CMP-3-deoxy-D-manno-octulosonate + Diphosphate | cytosol | 2.7.7.38 | 742821.3.peg.1642 | -
3-deoxy-D-manno-octulosonic acid transferase | CMP-3-deoxy-D-manno-octulosonate + KDO-lipid IV(A) <-> CMP + proton + KDO(2)-lipid IV(A) | cytosol | 2.4.99.13 | 742821.3.peg.449 | -
Endotoxin Synthesis (lauroyl transferase) | Dodecanoyl-ACP (n-C12:0ACP) + KDO(2)-lipid IV(A) -> acyl carrier protein + KDO(2)-lipid IV(A) with laurate | cytosol | 2.3.1.- | 742821.3.peg.352 and 742821.3.peg.353 | -
Endotoxin Synthesis (myristoyl transferase) | KDO(2)-lipid IV(A) with laurate + Myristoyl-ACP (n-C14:0ACP) -> acyl carrier protein + KDO(2)-lipid (A) | cytosol | 2.3.1.- | - | -
heptosyltransferase I (LPS core synthesis) | ADP-L-glycero-D-manno-heptose + KDO(2)-lipid (A) -> ADP + proton + heptosyl-kdo2-lipidA | cytosol | 2.4.1.- | 742821.3.peg.448 | -
heptosyltransferase II (LPS core synthesis) | ADP-L-glycero-D-manno-heptose + heptosyl-kdo2-lipidA -> ADP + proton + heptosyl-heptosyl-kdo2-lipidA | cytosol | 2.4.1.- | 742821.3.peg.2333 | -
LPS heptose kinase I (LPS core synthesis) | ATP + heptosyl-heptosyl-kdo2-lipidA -> ADP + proton + phospho-heptosyl-heptosyl-kdo2-lipidA | cytosol | 2.7.1.166 | - | -
heptosyltransferase III (LPS core synthesis) | ADP-L-glycero-D-manno-heptose + phospho-heptosyl-heptosyl-kdo2-lipidA -> ADP + proton + heptosyl-phospho-heptosyl-heptosyl-kdo2-lipidA | cytosol | 2.4.1.- | - | -
LPS heptose kinase II (LPS core synthesis) | ATP + heptosyl-phospho-heptosyl-heptosyl-kdo2-lipidA -> ADP + proton + phospho-heptosyl-phospho-heptosyl-heptosyl-kdo2-lipidA | cytosol | 2.7.1.167 | - | -
3-deoxy-D-manno-octulosonic acid transferase III (LPS core biosynthesis) | CMP-3-deoxy-D-manno-octulosonate + phospho-heptosyl-phospho-heptosyl-heptosyl-kdo2-lipidA -> CMP + proton + kdo-phospho-heptosyl-phospho-heptosyl-heptosyl-kdo2-lipidA | cytosol | 2.4.99.12 | - | -
rhamnosyltransferase I (LPS core biosynthesis) | dTDP-L-rhamnose + kdo-phospho-heptosyl-phospho-heptosyl-heptosyl-kdo2-lipidA -> dTDP + proton + inner core oligosaccharide lipid A (E coli) | cytosol | 2.4.1.- | - | -
glucosyltransferase I (LPS core synthesis) | inner core oligosaccharide lipid A (E coli) + UDPglucose -> glucosyl-inner core oligosaccharide lipid A + proton + UDP | cytosol | 2.4.1.- | - | -
galactosyltransferase I (LPS core synthesis) | glucosyl-inner core oligosaccharide lipid A + UDPglucose -> galactosyl-glucosyl-inner core oligosaccharide lipid A + proton + UDP | cytosol | 2.4.1.- | - | -
glucosyltransferase II (LPS core synthesis) | galactosyl-glucosyl-inner core oligosaccharide lipid A + UDPglucose -> glucosyl-galactosyl-glucosyl-inner core oligosaccharide lipid A + proton + UDP | cytosol | 2.4.1.- | - | -
glucosyltransferase III (LPS core synthesis) | glucosyl-galactosyl-glucosyl-inner core oligosaccharide lipid A + UDPglucose -> glucosyl-glucosyl-galactosyl-glucosyl-inner core oligosaccharide lipid A + proton + UDP | cytosol | 2.4.1.- | - | -
heptosyltransferase IV (LPS core synthesis) | ADP-L-glycero-D-manno-heptose + glucosyl-glucosyl-galactosyl-glucosyl-inner core oligosaccharide lipid A -> ADP + core oligosaccharide lipid A + proton | cytosol | 2.4.1.56 | - | -
3-deoxy-D-manno-octulosonic acid transferase | CMP-3-deoxy-D-manno-octulosonate + 2,3,23-Tetrakis(beta-hydroxymyristoyl)-D-glucosaminyl-1,6-beta-D-glucosamine 1,4-bisphosphate -> CMP + proton + KDO-lipid IV(A) | cytosol | 2.4.99.12 | 742821.3.peg.449 | -
sedoheptulose 7-phosphate isomerase (reversible) | Sedoheptulose 7-phosphate <-> D-Glycero-D-manno-heptose 7-phosphate | cytosol | 5.3.1.- | 742821.3.peg.2390 | -
D-glycero-D-manno-heptose 7-phosphate kinase | ATP + D-Glycero-D-manno-heptose 7-phosphate -> ADP + D-Glycero-D-manno-heptose 1,7-bisphosphate + proton | cytosol | 2.7.1.167, 2.7.7.70 | 742821.3.peg.442 and 742821.3.peg.445 | -
D-glycero-D-manno-heptose 1,7-bisphosphate phosphatase | D-Glycero-D-manno-heptose 1,7-bisphosphate + Water -> D-Glycero-D-manno-heptose 1-phosphate + hydrogenphosphate | cytosol | 3.1.3.82, 3.1.3.83 | 742821.3.peg.443 | -
D-glycero-D-manno-hepose 1-phosphate adenyltransferase | ATP + D-Glycero-D-manno-heptose 1-phosphate + proton -> ADP-D-glycero-D-manno-heptose + Diphosphate | cytosol | 2.7.1.167, 2.7.7.70 | 742821.3.peg.442 and 742821.3.peg.445 | -
ADP-D-glycero-D-manno-heptose epimerase | ADP-D-glycero-D-manno-heptose -> ADP-L-glycero-D-manno-heptose | cytosol | 5.1.3.20 | 742821.3.peg.444 | -
dTDP-4-dehydrorhamnose reductase, reversible | dTDP-4-dehydro-6-deoxy-L-mannose(2-) + proton + Nicotinamide adenine dinucleotide phosphate - reduced <-> dTDP-L-rhamnose + Nicotinamide adenine dinucleotide phosphate | cytosol | 1.1.1.133 | 742821.3.peg.2343 | -
UDP-3-O-acetylglucosamine deacetylase | Water + UDP-3-O-(3-hydroxytetradecanoyl)-N-acetylglucosamine -> Acetate + UDP-3-O-(3-hydroxytetradecanoyl)-D-glucosamine | cytosol | 3.5.1.108 | 742821.3.peg.1452 | -
UDP-3-O-(3-hydroxymyristoyl)glucosamine acyltransferase | (R)-3-Hydroxytetradecanoyl-[acyl-carrier protein] + UDP-3-O-(3-hydroxytetradecanoyl)-D-glucosamine -> acyl carrier protein + proton + UDP-2,3-bis(3-hydroxytetradecanoyl)glucosamine | cytosol | 2.3.1.191 | 742821.3.peg.1279 | -
Lipid A disaccaride synthase | 2,3-Bis(3-hydroxytetradecanoyl)-beta-D-glucosaminyl 1-phosphate + UDP-2,3-bis(3-hydroxytetradecanoyl)glucosamine -> proton + Lipid A Disaccharide + UDP | cytosol | 2.4.1.182 | 742821.3.peg.1283 | -
Tetraacyldisaccharide 4kinase | ATP + Lipid A Disaccharide -> ADP + proton + 2,3,23-Tetrakis(beta-hydroxymyristoyl)-D-glucosaminyl-1,6-beta-D-glucosamine 1,4-bisphosphate | cytosol | 2.7.1.130 | 742821.3.peg.1640 | -
UDP-sugar hydrolase | Water + UDP-2,3-bis(3-hydroxytetradecanoyl)glucosamine -> 2 proton + 2,3-Bis(3-hydroxytetradecanoyl)-beta-D-glucosaminyl 1-phosphate + UMP | cytosol | 3.6.1.45 | 742821.3.peg.723 | -

Genes: 742821.3.peg.444, 742821.3.peg.449, 742821.3.peg.352, 742821.3.peg.353, 742821.3.peg.442, 742821.3.peg.445, 742821.3.peg.443, 742821.3.peg.448, 742821.3.peg.2333, 742821.3.peg.1642, 742821.3.peg.406, 742821.3.peg.2043, 742821.3.peg.1283, 742821.3.peg.2390, 742821.3.peg.2343, 742821.3.peg.1640, 742821.3.peg.1279, 742821.3.peg.1452, 742821.3.peg.723

Subsystem: Lipopolysaccharide biosynthesis